One subsystem of SRR9220596.asm1 (Gibbons-Lab/2021_microbiome_course_data), a genome-scale metabolic model of an organism or community that the file does not name: 7 reactions and 13 genes.
The model file names no subsystems; reactions are grouped by the subsystem or pathway that their identifiers have in BiGG, VMH, KEGG or MetaCyc, so a group may be only a fragment of its pathway.

1. A6PAG
   ATP + D-Galactose => ADP + D-Galactose 6-phosphate + H+  (cytosol)
   Genes: k141_183_87

2. CD6P
   CTP + D-Fructose 6-phosphate => CDP + D-Fructose 1,6-bisphosphate + H+  (cytosol)
   Genes: k141_44_69

3. D Fructose 1 phosphate D glyceraldehyde 3 phosphate lyase, EC 4.1.2.13
   D-Fructose 1-phosphate <=> Dihydroxyacetone phosphate + D-Glyceraldehyde  (cytosol)
   Genes: k141_172_146 or k141_181_162 or k141_90_317

4. ID6P
   D-Fructose 6-phosphate + ITP => D-Fructose 1,6-bisphosphate + H+ + IDP  (cytosol)
   Genes: k141_44_69

5. Mannose 1 phosphate guanylyltransferase, EC 2.7.7.13
   GTP + H+ + D-Mannose 1-phosphate => GDP-D-mannose + Diphosphate  (cytosol)
   Genes: k141_138_90 or k141_90_264 or k141_90_274

6. D sorbitol dehydrogenase  D fructose producing, EC 1.1.1.14, 1.1.1.15
   Nicotinamide adenine dinucleotide + D-Sorbitol => D-Fructose + H+ + Nicotinamide adenine dinucleotide - reduced  (cytosol)
   Genes: k141_0_211 or k141_180_133 or k141_206_2 or k141_62_47 or k141_6_141

7. UTP:D-fructose-6-phosphate 1-phosphotransferase EC:2.7.1.11
   D-Fructose 6-phosphate + UTP => D-Fructose 1,6-bisphosphate + H+ + UDP  (cytosol)
   Genes: k141_44_69

Subsystem: Fructose and mannose metabolism